AGORA2 Salmonella enterica subsp enterica serovar Newport str SL254: Thiamine metabolism
Organism: Salmonella enterica subsp enterica serovar Newport str SL254
15 reactions and 22 genes.

- 5-amino-1-(5-phospho-D-ribosyl)imidazole + H2O => 4-Amino-5-hydroxymethyl-2-methylpyrimidine + glycolaldehyde + 0.5 O2 + phosphate in the cytosol. 4-amino-5-hydroxymethyl-2-methylpyrimidine synthetase, encoded by MB33_RS01675.
- 4-Amino-5-hydroxymethyl-2-methylpyrimidine + ATP => 4-Amino-2-methyl-5-phosphomethylpyrimidine + ADP + H+ in the cytosol. hydroxymethylpyrimidine kinase (ATP) (EC 2.7.1.49), encoded by MB33_RS07625.
- 4-Amino-2-methyl-5-phosphomethylpyrimidine + ATP => 2-Methyl-4-amino-5-hydroxymethylpyrimidine diphosphate + ADP in the cytosol. phosphomethylpyrimidine kinase (EC 2.7.4.7), encoded by 423368.8.2419_18.peg.
- 2-Methyl-4-amino-5-hydroxymethylpyrimidine diphosphate + 4-Methyl-5-(2-phosphoethyl)-thiazole + H+ => Diphosphate + Thiamin monophosphate in the cytosol. thiamine-phosphate diphosphorylase (EC 2.5.1.3), encoded by MB33_RS01670.
- H2O + Thiamin monophosphate => phosphate + Thiamin in the cytosol. Thiamin Phosphatase (EC 3.1.3.1, 3.1.3.100, 3.1.3.2), encoded by WP_000840121.1.
- ATP + Thiamin => ADP + H+ + Thiamin monophosphate in the cytosol. thiamine kinase (EC 2.7.1.89), encoded by WP_001257323.1 or MB33_RS12470.
- ATP + Thiamin monophosphate => ADP + Thiamine diphosphate in the cytosol. thiamine-phosphate kinase (EC 2.7.4.16), encoded by MB33_RS15985 or WP_000752137.1.
- 2-Methyl-4-amino-5-hydroxymethylpyrimidine diphosphate + 4-Methyl-5-[2-(phosphonooxy)ethyl]-1,3-thiazole-2-carboxylate + 2 H+ <=> CO2 + Diphosphate + Thiamin monophosphate in the cytosol. Thiamine-phosphate diphosphorylase, encoded by 423368.8.4476_5.peg.
- H2O + Thiamin => 4-Amino-5-hydroxymethyl-2-methylpyrimidine + 4-Methyl-5-(2-hydroxyethyl)-thiazole + H+ in the cytosol. thiaminase (EC 3.5.99.2), encoded by WP_001237059.1 or MB33_RS14680.
- 4-Methyl-5-(2-hydroxyethyl)-thiazole + ATP => 4-Methyl-5-(2-phosphoethyl)-thiazole + ADP + H+ in the cytosol. hydroxyethylthiazole kinase (EC 2.7.1.50), encoded by WP_001182158.1 or MB33_RS07620.
- 5-amino-1-(5-phospho-D-ribosyl)imidazole + H2O + NAD+ => 4-Amino-2-methyl-5-phosphomethylpyrimidine + 2 Formate + 3 H+ + NADH in the cytosol. 4-amino-2-methyl-5-phosphomethylpyrimidine synthetase, no gene assigned.
- 5-amino-1-(5-phospho-D-ribosyl)imidazole + S-Adenosyl-L-methionine => 4-Amino-2-methyl-5-phosphomethylpyrimidine + carbon monoxide + 5-Deoxyadenosine + Formate + 2 H+ + L-methionine in the cytosol. 4-amino-2-methyl-5-phosphomethylpyrimidine synthetase, encoded by 423368.8.4477_16.peg.
- Adenylyl-[ThiS protein] + S-sulfanylcysteine-[IscS protein] + NADPH <=> AMP + HS-[IscS protein] + NADP+ + Thiocarboxy-[ThiS protein] in the cytosol. tRNA uracil 4-sulfurtransferase, encoded by 423368.8.608_21.peg.
- 1-deoxy-D-xylulose 5-phosphate + Iminoglycine + Thiocarboxy-[ThiS protein] <=> 2-[(2R,5Z)-2-Carboxy-4-methylthiazol-5(2H)-ylidene]ethyl phosphate + 2 H2O + H+ + [ThiS protein] in the cytosol. Thiazole synthase, encoded by 423368.8.4473.peg.
- ATP + L-cysteine + 1-deoxy-D-xylulose 5-phosphate + L-tyrosine => 4-Hydroxy-benzyl alcohol + 4-Methyl-5-(2-phosphoethyl)-thiazole + L-alanine + AMP + CO2 + H2O + H+ + Diphosphate in the cytosol. thiazole phosphate synthesis, encoded by MB33_RS01655 and (WP_001166841.1 or MB33_RS01660) and MB33_RS01665 and unknown genes and WP_000143859.1.

Genes: MB33_RS01675, 423368.8.4477_16.peg, 423368.8.4473.peg, WP_001182158.1, MB33_RS07620, MB33_RS07625, 423368.8.2419_18.peg, 423368.8.608_21.peg, WP_000840121.1, MB33_RS01655, WP_001166841.1, MB33_RS01660, MB33_RS01665, WP_000143859.1, WP_001257323.1, MB33_RS12470, WP_001237059.1, MB33_RS14680, MB33_RS15985, WP_000752137.1, MB33_RS01670, 423368.8.4476_5.peg